Cardiolipin Biosynthesis CL(i-13:0/i-19:0/i-19:0/a-21:0) (SMP0059417, PW060356)

Organism: Homo sapiens
Category: Disease

Description
Cardiolipin (CL) is an important component of the inner mitochondrial membrane where it constitutes about 20% of the total lipid composition. It is essential for the optimal function of numerous enzymes that are involved in mitochondrial energy metabolism. (Wikipedia) Cardiolipin biosynthesis occurs mainly in the mitochondria, but there also exists an alternative synthesis route for CDP-diacylglycerol that takes place in the endoplasmic reticulum. This second route may supplement this pathway. All membrane-localized enzymes are coloured dark green in the image. First, dihydroxyacetone phosphate (or glycerone phosphate) from glycolysis is used by the cytosolic enzyme glycerol-3-phosphate dehydrogenase [NAD(+)] to synthesize sn-glycerol 3-phosphate. Second, the mitochondrial outer membrane enzyme glycerol-3-phosphate acyltransferase esterifies an acyl-group to the sn-1 position of sn-glycerol 3-phosphate to form 1-acyl-sn-glycerol 3-phosphate (lysophosphatidic acid or LPA). Third, the enzyme 1-acyl-sn-glycerol-3-phosphate acyltransferase converts LPA into phosphatidic acid (PA or 1,2-diacyl-sn-glycerol 3-phosphate) by esterifying an acyl-group to the sn-2 position of the glycerol backbone. PA is then transferred to the inner mitochondrial membrane to continue cardiolipin synthesis. Fourth, magnesium-dependent phosphatidate cytidylyltransferase catalyzes the conversion of PA into CDP-diacylglycerol. Fifth, CDP-diacylglycerol--glycerol-3-phosphate 3-phosphatidyltransferase synthesizes phosphatidylglycerophosphate (PGP). Sixth, phosphatidylglycerophosphatase and protein-tyrosine phosphatase dephosphorylates PGP to form phosphatidylglycerol (PG). Last, cardiolipin synthase catalyzes the synthesis of cardiolipin by transferring a phosphatidyl group from a second CDP-diacylglycerol to PG. It requires a divalent metal cation cofactor. Newly synthesized cardiolipins undergo remodeling, a process carried out by the enzyme tafazzin. A mutated tafazzin gene disrupts this post-synthetic remodeling and causes Barth syndrome (BTHS), an X-linked human disease (PMID: 16973164). BTHS patients seem to lack acyl specificity and consequently, many potential cardiolipin species can exist (PMID: 16226238).

Steps
1. NADH + Dihydroxyacetone phosphate + Hydrogen Ion => NAD + Glycerol 3-phosphate; catalyst: Glycerol-3-phosphate dehydrogenase [NAD(+)], cytoplasmic (GPD1)
2. Isotridecanoyl-CoA + Glycerol 3-phosphate => Coenzyme A + LPA(i-13:0/0:0); catalyst: Glycerol-3-phosphate acyltransferase 1, mitochondrial (GPAM)
3. LPA(i-13:0/0:0) + Isononadecanoyl-CoA => Coenzyme A + PA(i-13:0/i-19:0); catalyst: 1-acyl-sn-glycerol-3-phosphate acyltransferase epsilon (AGPAT5)
4. Cytidine triphosphate + PA(i-13:0/i-19:0) => CDP-DG(i-13:0/i-19:0) + Pyrophosphate; catalyst: Phosphatidate cytidylyltransferase 2 (CDS2); EC 2.7.7.41
5. CDP-DG(i-13:0/i-19:0) + Glycerol 3-phosphate => PGP(i-13:0/i-19:0) + Cytidine monophosphate; catalyst: CDP-diacylglycerol--glycerol-3-phosphate 3-phosphatidyltransferase, mitochondrial (PGS1); EC 2.7.8.5
6. PGP(i-13:0/i-19:0) + Water => PG(i-13:0/i-19:0) + Phosphate; catalyst: Phosphatidylglycerophosphatase and protein-tyrosine phosphatase 1 (PTPMT1)
7. PG(i-13:0/i-19:0) + CDP-DG(i-19:0/a-21:0) => Cytidine monophosphate + CL(i-13:0/i-19:0/i-19:0/a-21:0); catalyst: Cardiolipin synthase (CRLS1)

Linked pathways
Glycolysis via Dihydroxyacetone phosphate

Proteins
Phosphatidate cytidylyltransferase 2 (CDS2, O95674); Cardiolipin synthase (CRLS1, Q9UJA2); CDP-diacylglycerol--glycerol-3-phosphate 3-phosphatidyltransferase, mitochondrial (PGS1, Q32NB8); Glycerol-3-phosphate acyltransferase 1, mitochondrial (GPAM, Q9HCL2); Glycerol-3-phosphate dehydrogenase [NAD(+)], cytoplasmic (GPD1, P21695); Phosphatidylglycerophosphatase and protein-tyrosine phosphatase 1 (PTPMT1, Q8WUK0); 1-acyl-sn-glycerol-3-phosphate acyltransferase epsilon (AGPAT5, Q9NUQ2)

Metabolites
CDP-DG(i-13:0/i-19:0); CDP-DG(i-19:0/a-21:0); CL(i-13:0/i-19:0/i-19:0/a-21:0); Coenzyme A; Cytidine monophosphate; Cytidine triphosphate; Dihydroxyacetone phosphate; Glycerol 3-phosphate; Hydrogen Ion; Isononadecanoyl-CoA; Isotridecanoyl-CoA; LPA(i-13:0/0:0); NAD; NADH; PA(i-13:0/i-19:0); PG(i-13:0/i-19:0); PGP(i-13:0/i-19:0); Phosphate; Pyrophosphate; Water

References
PMID 16678169, PMID 21173190, PMID 22409430, PMID 18238778, PMID 16460752, PMID 24549054, PMID 7772607, PMID 14702039, PMID 17974005